One subsystem of Path2Models BMID000000140360, a genome-scale metabolic model of Rickettsia canadensis str. CA410: 22 reactions and 25 genes.
The model assigns no subsystems; reactions are grouped by the KEGG pathway of their KEGG reaction, so a group may be only a fragment of its pathway. Arrows are two-way because the pipeline did not curate directions.

reaction | equation | compartment | EC | gene rule | PMID
10-Formyltetrahydrofolate:L-methionyl-tRNA N-formyltransferase | (6S)-5,6,7,8-tetrahydrofolate + N-formylmethionyl-tRNA(fMet) <=> 10-formyltetrahydrofolate(2-) + Met-tRNA(Met) | intracellular | 2.1.2.9 | RCA_01130 | -
L-Methionine:tRNAMet ligase (AMP-forming) | H(+) + diphosphate(3-) + AMP + Met-tRNA(Met) <=> ATP + L-methionine zwitterion + tRNA(Met) | intracellular | 6.1.1.10 | RCA_04185 | -
L-Cysteine:tRNA(Cys) ligase (AMP-forming) | H(+) + ATP + L-cysteine zwitterion + tRNA(Cys) <=> diphosphate(3-) + AMP + L-cysteinyl-tRNA(Cys) | intracellular | 6.1.1.16 | RCA_00395 | -
L-glutamate:tRNA(Glu) ligase (AMP-forming) | ATP + L-glutamate + tRNA(Glu) <=> diphosphate(3-) + AMP + L-glutamyl-tRNA(Glu) | intracellular | 6.1.1.17, 6.1.1.24 | RCA_01555 or RCA_03525 | -
Glu-tRNA(Gln):L-glutamine amido-ligase(ADP-forming) | H2O + ATP + L-glutamine zwitterion + L-glutamyl-tRNA(Glu) <=> 2 H(+) + ADP + L-glutamate + Gln-tRNA(Gln) + phosphate | intracellular | 6.3.5.7 | RCA_00760 or RCA_00765 or RCA_00770 | -
Asp-tRNA(Asn):L-glutamine amido-ligase (ADP-forming) | H2O + ATP + L-glutamine zwitterion + L-aspartyl-tRNA(Asn) <=> 2 H(+) + ADP + L-glutamate + Asn-tRNA(Asn) + phosphate | intracellular | 6.3.5.6 | RCA_00760 or RCA_00765 or RCA_00770 | -
L-Isoleucine:tRNA(Ile) ligase (AMP-forming) | H(+) + diphosphate(3-) + AMP + L-isoleucyl-tRNA(Ile) <=> L-isoleucine zwitterion + ATP + tRNA(Ile) | intracellular | 6.1.1.5 | RCA_01600 | -
L-Histidine:tRNA(His) ligase (AMP-forming) | H(+) + diphosphate(3-) + AMP + L-histidyl-tRNA(His) <=> L-histidine zwitterion + ATP + tRNA(His) | intracellular | 6.1.1.21 | RCA_03665 | -
L-Phenylalanine:tRNA(Ala) ligase (AMP-forming) | H(+) + diphosphate(3-) + AMP + L-phenylalanyl-tRNA(Phe) <=> ATP + tRNA(Phe) + L-phenylalanine | intracellular | 6.1.1.20 | RCA_02960 or RCA_02965 | -
L-Arginine:tRNA(Arg) ligase (AMP-forming) | 2 H(+) + diphosphate(3-) + AMP + Arg-tRNA(Arg) <=> ATP + L-argininium(1+) + tRNA(Arg) | intracellular | 6.1.1.19 | RCA_00300 | -
glycine:tRNA(Gly) ligase (AMP-forming) | H(+) + diphosphate(3-) + AMP + glycyl-tRNA(Gly) <=> glycine + ATP + tRNA(Gly) | intracellular | 6.1.1.14 | RCA_05055 or RCA_05060 | -
L-Aspartate:tRNA(Asp) ligase (AMP-forming) | ATP + L-aspartate(1-) + tRNA(Asp) <=> diphosphate(3-) + AMP + L-aspartyl-tRNA(Asn) | intracellular | 6.1.1.12, 6.1.1.23 | RCA_00725 | -
L-Serine:tRNA(Ser) ligase (AMP-forming) | H(+) + diphosphate(3-) + AMP + L-seryl-tRNA(Ser) <=> ATP + L-serine + tRNA(Ser) | intracellular | 6.1.1.11 | RCA_04635 | -
L-serine:tRNASec ligase (AMP-forming) | H(+) + ATP + L-serine + tRNA(Sec) <=> diphosphate(3-) + AMP + L-seryl-tRNA(Sec) | intracellular | 6.1.1.11 | RCA_04635 | -
L-Valine:tRNAVal ligase (AMP-forming) | H(+) + diphosphate(3-) + AMP + L-valyl-tRNA(Val) <=> L-valine zwitterion + ATP + tRNA(Val) | intracellular | 6.1.1.9 | RCA_04210 | -
L-Alanine:tRNA(Ala) ligase (AMP-forming) | H(+) + diphosphate(3-) + AMP + Ala-tRNA(Ala) <=> ATP + L-alanine zwitterion + tRNA(Ala) | intracellular | 6.1.1.7 | RCA_05105 | -
L-Lysine:tRNALys ligase (AMP-forming) | H(+) + ATP + L-lysinium(1+) + MNXM95609 <=> diphosphate(3-) + AMP + L-lysyl-tRNA(Lys) | intracellular | 6.1.1.6 | RCA_03260 | -
L-Leucine:tRNA(Leu) ligase (AMP-forming) | H(+) + diphosphate(3-) + AMP + Leu-tRNA(Leu) <=> L-leucine zwitterion + ATP + tRNA(Leu) | intracellular | 6.1.1.4 | RCA_02945 | -
L-Threonine:tRNA(Thr) ligase (AMP-forming) | H(+) + diphosphate(3-) + AMP + L-threonyl-tRNA(Thr) <=> L-threonine zwitterion + ATP + tRNA(Thr) | intracellular | 6.1.1.3 | RCA_01190 | -
L-Tryptophan -tRNA(Trp) ligase (AMP-forming) | H(+) + diphosphate(3-) + AMP + L-tryptophyl-tRNA(Trp) <=> ATP + tRNA(Trp) + L-tryptophan zwitterion | intracellular | 6.1.1.2 | RCA_02290 | -
L-Tyrosine:tRNA(Tyr) ligase (AMP-forming) | H(+) + diphosphate(3-) + AMP + L-tyrosyl-tRNA(Tyr) <=> ATP + L-tyrosine zwitterion + tRNA(Tyr) | intracellular | 6.1.1.1 | RCA_02060 | -
L-proline:tRNA(Pro) ligase (AMP-forming) | H(+) + diphosphate(3-) + AMP + L-prolyl-tRNA(Pro) <=> L-proline + ATP + tRNA(Pro) | intracellular | 6.1.1.15 | RCA_03175 | -

Subsystem: Aminoacyl-tRNA biosynthesis